717960.3 (emmamglass/Bacterial_Pathogens_GENRE_Database): Fructose and mannose metabolism
Organism: Faecalitalea cylindroides T2-87
10 reactions and 27 genes.
The model file names no subsystems; reactions are grouped by the subsystem or pathway that their identifiers have in BiGG, VMH, KEGG or MetaCyc, so a group may be only a fragment of its pathway.
Gene identifiers with a prefix, such as erb:A4V01_19415, appear to be sequence matches in KEGG and can belong to other species.

- beta-D-Mannose + Protein N-pros-phosphohistidine ⇌ D-mannose-6-phosphate + Protein histidine in the cytosol. Protein-N(pai)-phosphohistidine:sugar N(pai)-phosphotransferase (EC 2.7.1.69), encoded by erb:A4V01_19415 or lzh:D1B17_12095 or lkl:DKL58_01355 or orb:IPMB12_07655 or too:C7K38_02075 or slq:M495_21515 or lpk:LACPI_1487 or fro:AALO17_26250 or cpas:Clopa_3922 or bcl:ABC4073 or euc:EC1_00880 or caer:CSV91_08545 or euc:EC1_20920.
- D-mannose-6-phosphate ⇌ 6-O-phosphonato-beta-D-fructofuranose in the cytosol. D-mannose-6-phosphate aldose-ketose-isomerase (EC 5.3.1.8), encoded by obt:OPIT5_14900 or euc:EC1_15910 or euc:EC1_16450.
- PPi + 6-O-phosphonato-beta-D-fructofuranose ⇌ Phosphate + H+ + 1,6-di-O-phosphonato-beta-D-fructofuranose in the cytosol. Diphosphate:Beta-D-Fructose-6-Phosphate 1-Phosphotransferase (EC 2.7.1.90), encoded by euc:EC1_05580.
- D-Mannose1-phosphate ⇌ D-mannose-6-phosphate in the cytosol. D-Mannose 6-phosphate 1,6-phosphomutase (EC 5.4.2.8), encoded by efq:DR75_2627 or lmf:LMOf2365_1901.
- D-Mannitol + Protein N-pros-phosphohistidine ⇌ 1-O-phosphonato-D-mannitol + Protein histidine in the cytosol. Protein-N(pai)-phosphohistidine:sugar N(pai)-phosphotransferase (EC 2.7.1.69), encoded by dat:HRM2_08670 or euc:EC1_19350.
- D-Fructose + Protein N-pros-phosphohistidine ⇌ D-fructose-1-phosphate + Protein histidine in the cytosol. Protein-N(pai)-phosphohistidine:sugar N(pai)-phosphotransferase (EC 2.7.1.69), encoded by ssa:SSA_0222 or erm:EYR00_02700.
- D-fructose-1-phosphate ⇌ Glycerone-phosphate + D-Glyceraldehyde in the cytosol. D-Fructose 1-phosphate D-glyceraldehyde-3-phosphate-lyase (EC 4.1.2.13), encoded by aarg:Aargi30884_23850.
- L-Sorbose 1P + NADPH + H+ ⇌ D-mannitol-1-phosphate + NADP in the cytosol. rxn02313 (EC 1.1.1.-), encoded by euc:EC1_19370.
- GTP + D-Mannose1-phosphate → GDP-mannose + PPi in the cytosol. Mannose-1-Phosphate Guanylyltransferase (EC 2.7.7.13), encoded by ful:C4N20_04100.
- D-Allose 6-phosphate ⇌ Allulose 6-phosphate in the cytosol. D-Allose-6-Phosphate Aldose-Ketose-Isomerase (EC 5.3.1.-), encoded by euc:EC1_16730.